One subsystem of Mycoplasma genitalium G-37 SEED model (ModelSEED/ProjectNotebooks), a genome-scale metabolic model of Mycoplasmoides genitalium: 3 reactions and 3 genes.
The model file names no subsystems; reactions are grouped by the subsystem or pathway that their identifiers have in BiGG, VMH, KEGG or MetaCyc, so a group may be only a fragment of its pathway.

1. ATP:D-fructose-1-phosphate 6-phosphotransferase, EC 2.7.1.56
   ATP + D-fructose-1-phosphate -> ADP + D-fructose-1,6-bisphosphate  (cytosol)
   Genes: peg.65

2. D-Fructose 1-phosphate D-glyceraldehyde-3-phosphate-lyase, EC 4.1.2.13
   D-fructose-1-phosphate <-> Glycerone-phosphate + D-Glyceraldehyde  (cytosol)
   Genes: peg.23

3. D-Mannose 6-phosphate 1,6-phosphomutase, EC 5.4.2.8
   D-mannose-6-phosphate <-> D-Mannose1-phosphate  (cytosol)
   Genes: peg.53

Subsystem: Fructose and mannose metabolism